A KEGG organism pathway
Organism: Thalassospira sp. A40-3 (Prokaryotes > Bacteria > Alphaproteobacteria > Thalassospira)
Projected from a reference pathway through KEGG orthologs, so not all of it need apply to this organism.
Only part of this genome's gene assignments is listed here.

[Reaction sequence 1]
1) Acetyl-[acyl-carrier protein] + Malonyl-[acyl-carrier protein] => Acetoacetyl-[acp]. Acetyl-[acyl-carrier protein] + Malonyl-[acyl-carrier protein] <=> Acetoacetyl-[acp] + CO2 + Acyl-carrier protein (R04355, EC 2.3.1.179, 2.3.1.41). Catalysed by 3-oxoacyl-[acyl-carrier-protein] synthase I: IT893_08720; 3-oxoacyl-[acyl-carrier-protein] synthase II: fabF (IT893_06055), IT893_08705.
2) Acetoacetyl-[acp] => (3R)-3-Hydroxybutanoyl-[acyl-carrier protein]. (3R)-3-Hydroxybutanoyl-[acyl-carrier protein] + NADP+ <=> Acetoacetyl-[acp] + NADPH + H+ (R04533, EC 1.1.1.100). Catalysed by 3-oxoacyl-[acyl-carrier protein] reductase: fabG (IT893_01715), IT893_05535, fabG (IT893_06045), fabG (IT893_08710), IT893_19365, IT893_19395.
3) (3R)-3-Hydroxybutanoyl-[acyl-carrier protein] => But-2-enoyl-[acyl-carrier protein]. (3R)-3-Hydroxybutanoyl-[acyl-carrier protein] <=> But-2-enoyl-[acyl-carrier protein] + H2O (R04428, EC 4.2.1.59). Catalysed by 3-hydroxyacyl-[acyl-carrier-protein] dehydratase: fabZ (IT893_07935).
4) But-2-enoyl-[acyl-carrier protein] => Butyryl-[acp]. Butyryl-[acp] + NAD+ <=> But-2-enoyl-[acyl-carrier protein] + NADH + H+ (R04429, EC 1.3.1.9). Catalysed by enoyl-[acyl-carrier protein] reductase I: fabI (IT893_11605), fabI (IT893_18085); enoyl-[acyl-carrier protein] reductase II: IT893_13745. Alternatively: Butyryl-[acp] + NADP+ <=> But-2-enoyl-[acyl-carrier protein] + NADPH + H+ (R04430, EC 1.3.1.10). Catalysed by enoyl-[acyl-carrier protein] reductase I: fabI.
5) Butyryl-[acp] + Malonyl-[acyl-carrier protein] => 3-Oxohexanoyl-[acp]. Butyryl-[acp] + Malonyl-[acyl-carrier protein] <=> 3-Oxohexanoyl-[acp] + CO2 + Acyl-carrier protein (R04952, EC 2.3.1.179, 2.3.1.41). Catalysed by 3-oxoacyl-[acyl-carrier-protein] synthase I: IT893_08720; 3-oxoacyl-[acyl-carrier-protein] synthase II: fabF, IT893_08705.
6) 3-Oxohexanoyl-[acp] => (3R)-3-Hydroxyhexanoyl-[acyl-carrier protein]. (3R)-3-Hydroxyhexanoyl-[acyl-carrier protein] + NADP+ <=> 3-Oxohexanoyl-[acp] + NADPH + H+ (R04953, EC 1.1.1.100). Catalysed by 3-oxoacyl-[acyl-carrier protein] reductase: fabG, IT893_05535, IT893_19365, IT893_19395.
7) (3R)-3-Hydroxyhexanoyl-[acyl-carrier protein] => trans-Hex-2-enoyl-[acp]. (3R)-3-Hydroxyhexanoyl-[acyl-carrier protein] <=> trans-Hex-2-enoyl-[acp] + H2O (R04954, EC 4.2.1.59). Catalysed by 3-hydroxyacyl-[acyl-carrier-protein] dehydratase: fabZ.
8) trans-Hex-2-enoyl-[acp] => Hexanoyl-[acp]. Hexanoyl-[acp] + NAD+ <=> trans-Hex-2-enoyl-[acp] + NADH + H+ (R04955, EC 1.3.1.9). Catalysed by enoyl-[acyl-carrier protein] reductase I: fabI; enoyl-[acyl-carrier protein] reductase II: IT893_13745. Alternatively: Hexanoyl-[acp] + NADP+ <=> trans-Hex-2-enoyl-[acp] + NADPH + H+ (R04956, EC 1.3.1.10). Catalysed by enoyl-[acyl-carrier protein] reductase I: fabI.
9) Hexanoyl-[acp] + Malonyl-[acyl-carrier protein] => 3-Oxooctanoyl-[acp]. Hexanoyl-[acp] + Malonyl-[acyl-carrier protein] <=> 3-Oxooctanoyl-[acp] + CO2 + Acyl-carrier protein (R04957, EC 2.3.1.179, 2.3.1.41). Catalysed by 3-oxoacyl-[acyl-carrier-protein] synthase I: IT893_08720; 3-oxoacyl-[acyl-carrier-protein] synthase II: fabF, IT893_08705.
10) 3-Oxooctanoyl-[acp] => (3R)-3-Hydroxyoctanoyl-[acyl-carrier protein]. (3R)-3-Hydroxyoctanoyl-[acyl-carrier protein] + NADP+ <=> 3-Oxooctanoyl-[acp] + NADPH + H+ (R04536, EC 1.1.1.100). Catalysed by 3-oxoacyl-[acyl-carrier protein] reductase: fabG, IT893_05535, IT893_19365, IT893_19395.
11) (3R)-3-Hydroxyoctanoyl-[acyl-carrier protein] => trans-Oct-2-enoyl-[acp]. (3R)-3-Hydroxyoctanoyl-[acyl-carrier protein] <=> trans-Oct-2-enoyl-[acp] + H2O (R04537, EC 4.2.1.59). Catalysed by 3-hydroxyacyl-[acyl-carrier-protein] dehydratase: fabZ.
12) trans-Oct-2-enoyl-[acp] => Octanoyl-[acp]. Octanoyl-[acp] + NAD+ <=> trans-Oct-2-enoyl-[acp] + NADH + H+ (R04958, EC 1.3.1.9). Catalysed by enoyl-[acyl-carrier protein] reductase I: fabI; enoyl-[acyl-carrier protein] reductase II: IT893_13745. Alternatively: Octanoyl-[acp] + NADP+ <=> trans-Oct-2-enoyl-[acp] + NADPH + H+ (R04959, EC 1.3.1.10). Catalysed by enoyl-[acyl-carrier protein] reductase I: fabI.
13) Octanoyl-[acp] + Malonyl-[acyl-carrier protein] => 3-Oxodecanoyl-[acp]. Octanoyl-[acp] + Malonyl-[acyl-carrier protein] <=> 3-Oxodecanoyl-[acp] + CO2 + Acyl-carrier protein (R04960, EC 2.3.1.179, 2.3.1.41). Catalysed by 3-oxoacyl-[acyl-carrier-protein] synthase I: IT893_08720; 3-oxoacyl-[acyl-carrier-protein] synthase II: fabF, IT893_08705.
14) 3-Oxodecanoyl-[acp] => (3R)-3-Hydroxydecanoyl-[acyl-carrier protein]. (3R)-3-Hydroxydecanoyl-[acyl-carrier protein] + NADP+ <=> 3-Oxodecanoyl-[acp] + NADPH (R04534, EC 1.1.1.100). Catalysed by 3-oxoacyl-[acyl-carrier protein] reductase: fabG, IT893_05535, IT893_19365, IT893_19395.
15) (3R)-3-Hydroxydecanoyl-[acyl-carrier protein] => trans-Dec-2-enoyl-[acp]. (3R)-3-Hydroxydecanoyl-[acyl-carrier protein] <=> trans-Dec-2-enoyl-[acp] + H2O (R04535, EC 4.2.1.59). Catalysed by 3-hydroxyacyl-[acyl-carrier-protein] dehydratase: fabZ.
16) trans-Dec-2-enoyl-[acp] => Decanoyl-[acp]. Decanoyl-[acp] + NAD+ <=> trans-Dec-2-enoyl-[acp] + NADH + H+ (R04961, EC 1.3.1.9). Catalysed by enoyl-[acyl-carrier protein] reductase I: fabI; enoyl-[acyl-carrier protein] reductase II: IT893_13745. Alternatively: Decanoyl-[acp] + NADP+ <=> trans-Dec-2-enoyl-[acp] + NADPH + H+ (R04962, EC 1.3.1.10). Catalysed by enoyl-[acyl-carrier protein] reductase I: fabI.
17) Decanoyl-[acp] + Malonyl-[acyl-carrier protein] => 3-Oxododecanoyl-[acp]. Decanoyl-[acp] + Malonyl-[acyl-carrier protein] <=> 3-Oxododecanoyl-[acp] + CO2 + Acyl-carrier protein (R04963, EC 2.3.1.179, 2.3.1.41). Catalysed by 3-oxoacyl-[acyl-carrier-protein] synthase I: IT893_08720; 3-oxoacyl-[acyl-carrier-protein] synthase II: fabF, IT893_08705.
18) 3-Oxododecanoyl-[acp] => (3R)-3-Hydroxydodecanoyl-[acyl-carrier protein]. (3R)-3-Hydroxydodecanoyl-[acyl-carrier protein] + NADP+ <=> 3-Oxododecanoyl-[acp] + NADPH + H+ (R04964, EC 1.1.1.100). Catalysed by 3-oxoacyl-[acyl-carrier protein] reductase: fabG, IT893_05535, IT893_19365, IT893_19395.
19) (3R)-3-Hydroxydodecanoyl-[acyl-carrier protein] => trans-Dodec-2-enoyl-[acp]. (3R)-3-Hydroxydodecanoyl-[acyl-carrier protein] <=> trans-Dodec-2-enoyl-[acp] + H2O (R04965, EC 4.2.1.59). Catalysed by 3-hydroxyacyl-[acyl-carrier-protein] dehydratase: fabZ.
20) trans-Dodec-2-enoyl-[acp] => Dodecanoyl-[acyl-carrier protein]. Dodecanoyl-[acyl-carrier protein] + NAD+ <=> trans-Dodec-2-enoyl-[acp] + NADH + H+ (R04724, EC 1.3.1.9). Catalysed by enoyl-[acyl-carrier protein] reductase I: fabI; enoyl-[acyl-carrier protein] reductase II: IT893_13745. Alternatively: Dodecanoyl-[acyl-carrier protein] + NADP+ <=> trans-Dodec-2-enoyl-[acp] + NADPH + H+ (R04725, EC 1.3.1.10). Catalysed by enoyl-[acyl-carrier protein] reductase I: fabI.
21) Dodecanoyl-[acyl-carrier protein] + Malonyl-[acyl-carrier protein] => 3-Oxotetradecanoyl-[acp]. Dodecanoyl-[acyl-carrier protein] + Malonyl-[acyl-carrier protein] <=> 3-Oxotetradecanoyl-[acp] + CO2 + Acyl-carrier protein (R04726, EC 2.3.1.179, 2.3.1.41). Catalysed by 3-oxoacyl-[acyl-carrier-protein] synthase I: IT893_08720; 3-oxoacyl-[acyl-carrier-protein] synthase II: fabF, IT893_08705.
22) 3-Oxotetradecanoyl-[acp] => (3R)-3-Hydroxytetradecanoyl-[acyl-carrier protein]. (3R)-3-Hydroxytetradecanoyl-[acyl-carrier protein] + NADP+ <=> 3-Oxotetradecanoyl-[acp] + NADPH + H+ (R04566, EC 1.1.1.100). Catalysed by 3-oxoacyl-[acyl-carrier protein] reductase: fabG, IT893_05535, IT893_19365, IT893_19395.
23) (3R)-3-Hydroxytetradecanoyl-[acyl-carrier protein] => trans-Tetradec-2-enoyl-[acp]. (3R)-3-Hydroxytetradecanoyl-[acyl-carrier protein] <=> trans-Tetradec-2-enoyl-[acp] + H2O (R04568, EC 4.2.1.59). Catalysed by 3-hydroxyacyl-[acyl-carrier-protein] dehydratase: fabZ.
24) trans-Tetradec-2-enoyl-[acp] => Tetradecanoyl-[acp]. Tetradecanoyl-[acp] + NAD+ <=> trans-Tetradec-2-enoyl-[acp] + NADH + H+ (R04966, EC 1.3.1.9). Catalysed by enoyl-[acyl-carrier protein] reductase I: fabI; enoyl-[acyl-carrier protein] reductase II: IT893_13745. Alternatively: Tetradecanoyl-[acp] + NADP+ <=> trans-Tetradec-2-enoyl-[acp] + NADPH + H+ (R04967, EC 1.3.1.10). Catalysed by enoyl-[acyl-carrier protein] reductase I: fabI.
25) Tetradecanoyl-[acp] + Malonyl-[acyl-carrier protein] => 3-Oxohexadecanoyl-[acp]. Tetradecanoyl-[acp] + Malonyl-[acyl-carrier protein] <=> 3-Oxohexadecanoyl-[acp] + CO2 + Acyl-carrier protein (R04968, EC 2.3.1.179, 2.3.1.41). Catalysed by 3-oxoacyl-[acyl-carrier-protein] synthase I: IT893_08720; 3-oxoacyl-[acyl-carrier-protein] synthase II: fabF, IT893_08705.
26) 3-Oxohexadecanoyl-[acp] => (3R)-3-Hydroxypalmitoyl-[acyl-carrier protein]. (3R)-3-Hydroxypalmitoyl-[acyl-carrier protein] + NADP+ <=> 3-Oxohexadecanoyl-[acp] + NADPH + H+ (R04543, EC 1.1.1.100). Catalysed by 3-oxoacyl-[acyl-carrier protein] reductase: fabG, IT893_05535, IT893_19365, IT893_19395.
27) (3R)-3-Hydroxypalmitoyl-[acyl-carrier protein] => trans-Hexadec-2-enoyl-[acp]. (3R)-3-Hydroxypalmitoyl-[acyl-carrier protein] <=> trans-Hexadec-2-enoyl-[acp] + H2O (R04544, EC 4.2.1.59). Catalysed by 3-hydroxyacyl-[acyl-carrier-protein] dehydratase: fabZ.
28) trans-Hexadec-2-enoyl-[acp] => Hexadecanoyl-[acp]. Hexadecanoyl-[acp] + NAD+ <=> trans-Hexadec-2-enoyl-[acp] + NADH + H+ (R04969, EC 1.3.1.9). Catalysed by enoyl-[acyl-carrier protein] reductase I: fabI; enoyl-[acyl-carrier protein] reductase II: IT893_13745. Alternatively: Hexadecanoyl-[acp] + NADP+ <=> trans-Hexadec-2-enoyl-[acp] + NADPH + H+ (R04970, EC 1.3.1.10). Catalysed by enoyl-[acyl-carrier protein] reductase I: fabI.

[Reaction sequence 2]
1) Palmitoyl-CoA => trans-Hexadec-2-enoyl-CoA. Palmitoyl-CoA + FAD <=> trans-Hexadec-2-enoyl-CoA + FADH2 (R01279, EC 1.3.8.7). Catalysed by acyl-CoA dehydrogenase: IT893_13435.
2) trans-Hexadec-2-enoyl-CoA <=> (S)-3-Hydroxyhexadecanoyl-CoA. (S)-3-Hydroxyhexadecanoyl-CoA <=> trans-Hexadec-2-enoyl-CoA + H2O (R04738, EC 4.2.1.17). Catalysed by enoyl-CoA hydratase: IT893_20095.
3) (S)-3-Hydroxyhexadecanoyl-CoA <=> 3-Oxopalmitoyl-CoA. (S)-3-Hydroxyhexadecanoyl-CoA + NAD+ <=> 3-Oxopalmitoyl-CoA + NADH + H+ (R04737, EC 1.1.1.35). Catalysed by 3-hydroxyacyl-CoA dehydrogenase: IT893_13465, IT893_18465.
4) 3-Oxopalmitoyl-CoA <=> Tetradecanoyl-CoA + Acetyl-CoA. Tetradecanoyl-CoA + Acetyl-CoA <=> CoA + 3-Oxopalmitoyl-CoA (R03991, EC 2.3.1.16). Catalysed by acetyl-CoA acyltransferase: IT893_18460.
5) Tetradecanoyl-CoA => trans-Tetradec-2-enoyl-CoA. Tetradecanoyl-CoA + FAD <=> trans-Tetradec-2-enoyl-CoA + FADH2 (R03990, EC 1.3.8.7). Catalysed by acyl-CoA dehydrogenase: IT893_13435.
6) trans-Tetradec-2-enoyl-CoA <=> (S)-3-Hydroxytetradecanoyl-CoA. (S)-3-Hydroxytetradecanoyl-CoA <=> trans-Tetradec-2-enoyl-CoA + H2O (R04740, EC 4.2.1.17). Catalysed by enoyl-CoA hydratase: IT893_20095.
7) (S)-3-Hydroxytetradecanoyl-CoA <=> 3-Oxotetradecanoyl-CoA. (S)-3-Hydroxytetradecanoyl-CoA + NAD+ <=> 3-Oxotetradecanoyl-CoA + NADH (R04739, EC 1.1.1.35). Catalysed by 3-hydroxyacyl-CoA dehydrogenase: IT893_13465, IT893_18465.
8) 3-Oxotetradecanoyl-CoA <=> Lauroyl-CoA + Acetyl-CoA. Lauroyl-CoA + Acetyl-CoA <=> CoA + 3-Oxotetradecanoyl-CoA (R03858, EC 2.3.1.16). Catalysed by acetyl-CoA acyltransferase: IT893_18460.
9) Lauroyl-CoA => 2-trans-Dodecenoyl-CoA. Lauroyl-CoA + FAD <=> 2-trans-Dodecenoyl-CoA + FADH2 (R03857, EC 1.3.8.7). Catalysed by acyl-CoA dehydrogenase: IT893_13435.
10) 2-trans-Dodecenoyl-CoA <=> (S)-3-Hydroxydodecanoyl-CoA. (S)-3-Hydroxydodecanoyl-CoA <=> 2-trans-Dodecenoyl-CoA + H2O (R04170, EC 4.2.1.17). Catalysed by enoyl-CoA hydratase: IT893_20095.
11) (S)-3-Hydroxydodecanoyl-CoA <=> 3-Oxododecanoyl-CoA. (S)-3-Hydroxydodecanoyl-CoA + NAD+ <=> 3-Oxododecanoyl-CoA + NADH + H+ (R04741, EC 1.1.1.35). Catalysed by 3-hydroxyacyl-CoA dehydrogenase: IT893_13465, IT893_18465.
12) 3-Oxododecanoyl-CoA <=> Decanoyl-CoA + Acetyl-CoA. Decanoyl-CoA + Acetyl-CoA <=> CoA + 3-Oxododecanoyl-CoA (R04742, EC 2.3.1.16). Catalysed by acetyl-CoA acyltransferase: IT893_18460.
13) Decanoyl-CoA => trans-Dec-2-enoyl-CoA. Decanoyl-CoA + FAD <=> trans-Dec-2-enoyl-CoA + FADH2 (R04754, EC 1.3.8.7). Catalysed by acyl-CoA dehydrogenase: IT893_13435.
14) trans-Dec-2-enoyl-CoA <=> (S)-Hydroxydecanoyl-CoA. (S)-Hydroxydecanoyl-CoA <=> trans-Dec-2-enoyl-CoA + H2O (R04744, EC 4.2.1.17). Catalysed by enoyl-CoA hydratase: IT893_20095.
15) (S)-Hydroxydecanoyl-CoA <=> 3-Oxodecanoyl-CoA. (S)-Hydroxydecanoyl-CoA + NAD+ <=> 3-Oxodecanoyl-CoA + NADH + H+ (R04743, EC 1.1.1.35). Catalysed by 3-hydroxyacyl-CoA dehydrogenase: IT893_13465, IT893_18465.
16) 3-Oxodecanoyl-CoA <=> Octanoyl-CoA + Acetyl-CoA. Octanoyl-CoA + Acetyl-CoA <=> CoA + 3-Oxodecanoyl-CoA (R03778, EC 2.3.1.16). Catalysed by acetyl-CoA acyltransferase: IT893_18460.
17) Octanoyl-CoA => trans-Oct-2-enoyl-CoA. Octanoyl-CoA + FAD <=> trans-Oct-2-enoyl-CoA + FADH2 (R03777, EC 1.3.8.7). Catalysed by acyl-CoA dehydrogenase: IT893_13435.
18) trans-Oct-2-enoyl-CoA <=> (S)-3-Hydroxyoctanoyl-CoA. (S)-3-Hydroxyoctanoyl-CoA <=> trans-Oct-2-enoyl-CoA + H2O (R04746, EC 4.2.1.17). Catalysed by enoyl-CoA hydratase: IT893_20095.
19) (S)-3-Hydroxyoctanoyl-CoA <=> 3-Oxooctanoyl-CoA. (S)-3-Hydroxyoctanoyl-CoA + NAD+ <=> 3-Oxooctanoyl-CoA + NADH + H+ (R04745, EC 1.1.1.35). Catalysed by 3-hydroxyacyl-CoA dehydrogenase: IT893_13465, IT893_18465.
20) 3-Oxooctanoyl-CoA <=> Hexanoyl-CoA + Acetyl-CoA. Hexanoyl-CoA + Acetyl-CoA <=> CoA + 3-Oxooctanoyl-CoA (R04747, EC 2.3.1.16). Catalysed by acetyl-CoA acyltransferase: IT893_18460.
21) Hexanoyl-CoA => trans-Hex-2-enoyl-CoA. Hexanoyl-CoA + FAD <=> trans-Hex-2-enoyl-CoA + FADH2 (R04751, EC 1.3.8.1, 1.3.8.7). Catalysed by butyryl-CoA dehydrogenase: IT893_17740; acyl-CoA dehydrogenase: IT893_13435.
22) trans-Hex-2-enoyl-CoA <=> (S)-Hydroxyhexanoyl-CoA. (S)-Hydroxyhexanoyl-CoA <=> trans-Hex-2-enoyl-CoA + H2O (R04749, EC 4.2.1.17). Catalysed by enoyl-CoA hydratase: IT893_20095.
23) (S)-Hydroxyhexanoyl-CoA <=> 3-Oxohexanoyl-CoA. (S)-Hydroxyhexanoyl-CoA + NAD+ <=> 3-Oxohexanoyl-CoA + NADH + H+ (R04748, EC 1.1.1.35). Catalysed by 3-hydroxyacyl-CoA dehydrogenase: IT893_13465, IT893_18465.
24) 3-Oxohexanoyl-CoA <=> Butanoyl-CoA + Acetyl-CoA. Acetyl-CoA + Butanoyl-CoA <=> CoA + 3-Oxohexanoyl-CoA (R01177, EC 2.3.1.16, 2.3.1.9). Catalysed by acetyl-CoA C-acetyltransferase: IT893_02230, IT893_15655, IT893_17760; acetyl-CoA acyltransferase: IT893_18460.
25) Butanoyl-CoA <=> Crotonoyl-CoA. Butanoyl-CoA + FAD <=> FADH2 + Crotonoyl-CoA (R01175, EC 1.3.8.1, 1.3.8.7). Catalysed by butyryl-CoA dehydrogenase: IT893_17740; acyl-CoA dehydrogenase: IT893_13435.
26) Crotonoyl-CoA <=> (S)-3-Hydroxybutanoyl-CoA. (S)-3-Hydroxybutanoyl-CoA <=> Crotonoyl-CoA + H2O (R03026, EC 4.2.1.17). Catalysed by enoyl-CoA hydratase: IT893_20095.
27) (S)-3-Hydroxybutanoyl-CoA <=> Acetoacetyl-CoA. (S)-3-Hydroxybutanoyl-CoA + NAD+ <=> Acetoacetyl-CoA + NADH + H+ (R01975, EC 1.1.1.35). Catalysed by 3-hydroxyacyl-CoA dehydrogenase: IT893_13465, IT893_18465.
28) Acetoacetyl-CoA <=> Acetyl-CoA. 2 Acetyl-CoA <=> CoA + Acetoacetyl-CoA (R00238, EC 2.3.1.16, 2.3.1.9). Catalysed by acetyl-CoA C-acetyltransferase: IT893_02230, IT893_15655, IT893_17760; acetyl-CoA acyltransferase: IT893_18460.

[Reaction sequence 3 (genes listed for only part of it)]
1) Acetyl-CoA => Malonyl-CoA. ATP + Acetyl-CoA + HCO3- <=> ADP + Orthophosphate + Malonyl-CoA (R00742, EC 6.4.1.2). Catalysed by acetyl-CoA carboxylase, biotin carboxylase subunit: accC (IT893_06360); acetyl-CoA carboxylase carboxyl transferase subunit alpha: IT893_02765; acetyl-CoA carboxylase carboxyl transferase subunit beta: IT893_18710; acetyl-CoA carboxylase biotin carboxyl carrier protein: IT893_06365.
2) Malonyl-CoA => Malonyl-[acyl-carrier protein]. Malonyl-CoA + Acyl-carrier protein <=> CoA + Malonyl-[acyl-carrier protein] (R01626, EC 2.3.1.39). Catalysed by [acyl-carrier-protein] S-malonyltransferase: fabD (IT893_06040).
3) From the substrate of step 1: Acetyl-CoA => Acetyl-[acyl-carrier protein]. Reaction R01624.
4) Acetyl-[acyl-carrier protein] + Malonyl-[acyl-carrier protein] => Acetoacetyl-[acp]. Reaction R04355 (IT893_08720, fabF, IT893_08705), as in step 1 of reaction sequence 1.
  Alternative to steps 3-4: Acetyl-CoA + Malonyl-[acyl-carrier protein] => Acetoacetyl-[acp]. Acetyl-CoA + Malonyl-[acyl-carrier protein] <=> Acetoacetyl-[acp] + CoA + CO2 (R10707, EC 2.3.1.180). Catalysed by 3-oxoacyl-[acyl-carrier-protein] synthase III: IT893_08410.

[Further reactions]
  Hexadecanoic acid => Palmitoyl-CoA. ATP + Hexadecanoic acid + CoA <=> AMP + Palmitoyl-CoA + Diphosphate (R01280, EC 6.2.1.3). Catalysed by long-chain-fatty-acid---CoA ligase: IT893_13675, IT893_16310, IT893_18450.
  Hexadecanoyl-[acp] => 3-Oxostearoyl-[acp]. Hexadecanoyl-[acp] + Malonyl-[acyl-carrier protein] <=> 3-Oxostearoyl-[acp] + Acyl-carrier protein + CO2 (R07762, EC 2.3.1.179, 2.3.1.41). Catalysed by 3-oxoacyl-[acyl-carrier-protein] synthase I: IT893_08720; 3-oxoacyl-[acyl-carrier-protein] synthase II: fabF, IT893_08705.
  3-Oxostearoyl-[acp] => (3R)-3-Hydroxyoctadecanoyl-[acyl-carrier protein]. 3-Oxostearoyl-[acp] + NADPH + H+ <=> (3R)-3-Hydroxyoctadecanoyl-[acyl-carrier protein] + NADP+ (R07763, EC 1.1.1.100). Catalysed by 3-oxoacyl-[acyl-carrier protein] reductase: fabG, IT893_05535, IT893_19365, IT893_19395.
  (3R)-3-Hydroxyoctadecanoyl-[acyl-carrier protein] => (2E)-Octadecenoyl-[acp]. (3R)-3-Hydroxyoctadecanoyl-[acyl-carrier protein] <=> (2E)-Octadecenoyl-[acp] + H2O (R07764, EC 2.3.1.-, 4.2.1.-). Catalysed by 3-hydroxyacyl-[acyl-carrier-protein] dehydratase: fabZ.
  (2E)-Octadecenoyl-[acp] => Octadecanoyl-[acyl-carrier protein]. (2E)-Octadecenoyl-[acp] + NADH + H+ <=> Octadecanoyl-[acyl-carrier protein] + NAD+ (R07765, EC 1.3.1.9). Catalysed by enoyl-[acyl-carrier protein] reductase I: fabI; enoyl-[acyl-carrier protein] reductase II: IT893_13745.

This pathway is Fatty acid metabolism - Thalassospira sp. A40-3.
KEGG pathway thai01212
Class: Pathway map

[Modules complete in this genome]
  beta-Oxidation, acyl-CoA synthesis (M00086)
  Fatty acid biosynthesis, initiation (M00082)
  Fatty acid biosynthesis, elongation (M00083)
  beta-Oxidation (M00087)
